Organism: Homo sapiens
Category: Metabolic

## Description
A triglyceride (TG, triacylglycerol, TAG, or triacylglyceride) is an ester derived from glycerol and three fatty acids. Triglycerides are the main constituents of body fat in humans and other animals, as well as vegetable fat. They are also present in the blood to enable the bidirectional transference of adipose fat and blood glucose from the liver, and are a major component of human skin oils. (Wikipedia) De novo biosynthesis of triglycerides is also known as the phosphatidic acid pathway, and it is mainly associated with the liver and adipose tissue. All membrane-localized enzymes are coloured dark green in the image. First, dihydroxyacetone phosphate (or glycerone phosphate) from glycolysis is used by the cytosolic enzyme glycerol-3-phosphate dehydrogenase [NAD(+)] to synthesize sn-glycerol 3-phosphate. Second, the mitochondrial outer membrane enzyme glycerol-3-phosphate acyltransferase esterifies an acyl-group to the sn-1 position of sn-glycerol 3-phosphate to form 1-acyl-sn-glycerol 3-phosphate (lysophosphatidic acid or LPA). The next three steps are localized to the endoplasmic reticulum membrane. The enzyme 1-acyl-sn-glycerol-3-phosphate acyltransferase converts LPA into phosphatidic acid (1,2-diacyl-sn-glycerol 3-phosphate) by esterifying an acyl-group to the sn-2 position of the glycerol backbone. Next, magnesium-dependent phosphatidate phosphatase catalyzes the conversion of phosphatidic acid into diacylglycerol. Last, the enzyme diacylglycerol O-acyltransferase synthesizes triacylglycerol from diacylglycerol and a fatty acyl-CoA.

## Reactions
1. NADH + Dihydroxyacetone phosphate + Hydrogen Ion => NAD + Glycerol 3-phosphate; catalyst: Glycerol-3-phosphate dehydrogenase [NAD(+)], cytoplasmic (GPD1)
2. Myristoleoyl-CoA + Glycerol 3-phosphate => Coenzyme A + LPA(14:1(9Z)/0:0); catalyst: Glycerol-3-phosphate acyltransferase 1, mitochondrial (GPAM)
3. Gondoyl-CoA + LPA(14:1(9Z)/0:0) => Coenzyme A + PA(14:1(9Z)/20:1(11Z)); catalyst: 1-acyl-sn-glycerol-3-phosphate acyltransferase alpha (AGPAT1)
4. Water + PA(14:1(9Z)/20:1(11Z)) => DG(14:1(9Z)/20:1(11Z)/0:0) + Phosphate; catalyst: Phosphatidate phosphatase LPIN1 (LPIN1)
5. DG(14:1(9Z)/20:1(11Z)/0:0) + Nervonoyl-CoA => Coenzyme A + TG(14:1(9Z)/20:1(11Z)/24:1(15Z)); catalyst: Diacylglycerol O-acyltransferase 1 (DGAT1)

## Linked pathways
Glycolysis via Dihydroxyacetone phosphate

## Proteins
Glycerol-3-phosphate acyltransferase 1, mitochondrial (GPAM, Q9HCL2); Glycerol-3-phosphate dehydrogenase [NAD(+)], cytoplasmic (GPD1, P21695); 1-acyl-sn-glycerol-3-phosphate acyltransferase alpha (AGPAT1, Q99943); Diacylglycerol O-acyltransferase 1 (DGAT1, O75907); Phosphatidate phosphatase LPIN1 (LPIN1, Q14693)

## Metabolites
Coenzyme A; DG(14:1(9Z)/20:1(11Z)/0:0); Dihydroxyacetone phosphate; Glycerol 3-phosphate; Gondoyl-CoA; Hydrogen Ion; LPA(14:1(9Z)/0:0); Myristoleoyl-CoA; NAD; NADH; Nervonoyl-CoA; PA(14:1(9Z)/20:1(11Z)); Phosphate; TG(14:1(9Z)/20:1(11Z)/24:1(15Z)); Water

## References
PMID 18238778, PMID 21873652, PMID 16214399, PMID 8944226, PMID 24549054, PMID 7772607, PMID 14702039, PMID 17974005

Pathway: De Novo Triacylglycerol Biosynthesis TG(14:1(9Z)/20:1(11Z)/24:1(15Z)) (SMP0020866, PW021741)